One subsystem of Model Exported from COBRA Toolbox (emilpaulitz/PCM), a genome-scale metabolic model of Arabidopsis thaliana: 6 reactions and 5 genes.

- H2O, water + 2 Adenosine 5-triphosphate + Glutamine + Bicarbonate + 3.84034 prot_Q42601 + 1.39063 prot_Q9LVW7 => 2 Adenosine 5-diphosphate + Orthophosphate + Glutamate + 2 H+, proton + Carbamoyl phosphate in the chloroplast. CBP synthase (EC 6.3.5.5), encoded by CARB and CARA.
- L-Arginine + 2 H+, proton + Fumarate + 0.00545241 prot_Q9LEU8 => N-(L-Arginino)succinate in the chloroplast. 2-(Nomega-L-arginino)succinate arginine-lyase (fumarate-forming) (reversible) (EC 4.3.2.1), encoded by AT5G10920.
- N-(L-Arginino)succinate + 0.00545241 prot_Q9LEU8 => L-Arginine + 2 H+, proton + Fumarate in the chloroplast. 2-(Nomega-L-arginino)succinate arginine-lyase (fumarate-forming) (EC 4.3.2.1), encoded by AT5G10920.
- L-Ornithine + Carbamoyl phosphate + 0.0151859 prot_O50039 => Orthophosphate + L-Citrulline in the chloroplast. Carbamoyl-phosphate:L-ornithine carbamoyltransferase (EC 2.1.3.3), encoded by OTC.
- Orthophosphate + L-Citrulline + 0.126549 prot_O50039 => L-Ornithine + Carbamoyl phosphate in the chloroplast. Carbamoyl-phosphate:L-ornithine carbamoyltransferase (reversible) (EC 2.1.3.3), encoded by OTC.
- Adenosine 5-triphosphate + Aspartate + L-Citrulline + 0.866985 prot_Q9SZX3 => Adenosine 5-monophosphate + Diphosphate, Pyrophosphate + N-(L-Arginino)succinate in the chloroplast. L-Citrulline:L-aspartate ligase (AMP-forming) (EC 6.3.4.5), encoded by AT4G24830.

Subsystem: MetaCyc:L-arginine biosynthesis I (via L-ornithine)